Generic genome-scale metabolic model of Homo sapiens (QuantitativeBiology/ai-hackathon-humangem): Beta oxidation of even-chain fatty acids (peroxisomal)
Organism: Homo sapiens
48 reactions and 10 genes.

1. 12,15,18,21-tetracosatetraenoyl-CoA oxidation
   12,15,18,21-tetracosatetraenoyl-CoA + 11 CoA + 7 FAD + 11 H2O + 11 NAD+ -> 12 acetyl-CoA + 7 FADH2 + 11 H+ + 11 NADH  (peroxisome)

2. (9Z,12Z,15Z,18Z,21Z)-tetracosapentaenoyl-CoA oxidation
   (9Z,12Z,15Z,18Z,21Z)-tetracosapentaenoyl-CoA + 11 CoA + 6 FAD + 11 H2O + 11 NAD+ -> 12 acetyl-CoA + 6 FADH2 + 11 H+ + 11 NADH  (peroxisome)

3. (9Z,12Z,15Z,18Z)-tetracosatetraenoyl-CoA oxidation
   (9Z,12Z,15Z,18Z)-tetracosatetraenoyl-CoA + 11 CoA + 11 FAD + 11 H2O + 11 NAD+ -> 12 acetyl-CoA + 11 FADH2 + 3 H+ + 11 NADH  (peroxisome)

4. acyl-CoA oxidase (hexacosanoyl-CoA), EC 1.3.3.6
   FAD + hexacosanoyl-CoA -> (2E)-hexacosenoyl-CoA + FADH2  (peroxisome)
   Genes: ACOX3 or ACOX1
   Evidence: PMID 7876265, 17458872
   MetaNetX MNXR124346

5. enoyl-CoA hydratase ((2E)-hexacosenoyl-CoA), EC 4.2.1.17
   (2E)-hexacosenoyl-CoA + H2O -> 3-hydroxyhexacosanoyl-CoA  (peroxisome)
   Genes: HADHA and EHHADH and ECI1
   Evidence: PMID 16385454, 8902629, 9089413

6. 3-hydroxyacyl-CoA dehydrogenase (3-hydroxyhexacosanoyl-CoA), EC 1.1.1.35, 1.1.1.211
   3-hydroxyhexacosanoyl-CoA + NAD+ -> 3-oxohexacosanoyl-CoA + H+ + NADH  (peroxisome)
   Genes: ACAA1 and EHHADH and HSD17B4
   Evidence: PMID 16385454, 8902629, 9089413

7. acetyl-CoA C-acyltransferase (3-oxohexacosanoyl-CoA), EC 2.3.1.16
   3-oxohexacosanoyl-CoA + CoA -> acetyl-CoA + tetracosanoyl-CoA  (peroxisome)
   Genes: ACAA1 and MYO5B
   Evidence: PMID 1679347
   Rhea 78639; MetaNetX MNXR95205

8. acyl-CoA oxidase (tetracosanoyl-CoA), EC 1.3.3.6
   FAD + tetracosanoyl-CoA -> (2E)-tetracosenoyl-CoA + FADH2  (peroxisome)
   Genes: ACOX3 or ACOX1
   Rhea 40320, 40319

9. enoyl-CoA hydratase ((2E)-tetracosenoyl-CoA), EC 4.2.1.17
   (2E)-tetracosenoyl-CoA + H2O -> 3-hydroxytetracosanoyl-CoA  (peroxisome)
   Genes: HADHA and EHHADH and ECI1 and ECI2
   MetaNetX MNXR138742

10. 3-hydroxyacyl-CoA dehydrogenase (3-hydroxytetracosanoyl-CoA), EC 1.1.1.35, 1.1.1.211
   3-hydroxytetracosanoyl-CoA + NAD+ -> 3-oxotetracosanoyl-CoA + H+ + NADH  (peroxisome)
   Genes: ACAA1 and EHHADH and HSD17B4
   MetaNetX MNXR158613

11. acetyl-CoA C-acyltransferase (3-oxotetracosanoyl-CoA), EC 2.3.1.16
   3-oxotetracosanoyl-CoA + CoA -> acetyl-CoA + docosanoyl-CoA  (peroxisome)
   Genes: ACAA1 and MYO5B
   Rhea 78567; MetaNetX MNXR158614

12. acyl-CoA oxidase (docosanoyl-CoA), EC 1.3.3.6
   docosanoyl-CoA + FAD -> (2E)-docosenoyl-CoA + FADH2  (peroxisome)
   Genes: ACOX3 or ACOX1
   MetaNetX MNXR158620

13. enoyl-CoA hydratase ((2E)-docosenoyl-CoA), EC 4.2.1.17
   (2E)-docosenoyl-CoA + H2O -> 3-hydroxydocosanoyl-CoA  (peroxisome)
   Genes: EHHADH or HSD17B4
   MetaNetX MNXR146262

14. 3-hydroxyacyl-CoA dehydrogenase (3-hydroxydocosanoyl-CoA), EC 1.1.1.35, 1.1.1.211
   3-hydroxydocosanoyl-CoA + NAD+ -> 3-oxodocosanoyl-CoA + H+ + NADH  (peroxisome)
   Genes: ACAA1 and EHHADH and HSD17B4
   MetaNetX MNXR158616

15. acetyl-CoA C-acyltransferase (3-oxodocosanoyl-CoA), EC 2.3.1.16
   3-oxodocosanoyl-CoA + CoA -> acetyl-CoA + eicosanoyl-CoA  (peroxisome)
   Genes: ACAA1 and MYO5B
   Rhea 78583; MetaNetX MNXR158617

16. acyl-CoA oxidase (eicosanoyl-CoA), EC 1.3.3.6
   eicosanoyl-CoA + FAD -> (2E)-eicosenoyl-CoA + FADH2  (peroxisome)
   Genes: ACOX3 or ACOX1
   Rhea 40847; MetaNetX MNXR158621

17. enoyl-CoA hydratase ((2E)-eicosenoyl-CoA), EC 4.2.1.17
   (2E)-eicosenoyl-CoA + H2O -> 3-hydroxyeicosanoyl-CoA  (peroxisome)
   Genes: HADHA and EHHADH and ECI1 and ECI2
   MetaNetX MNXR103452

18. 3-hydroxyacyl-CoA dehydrogenase (3-hydroxyeicosanoyl-CoA), EC 1.1.1.35, 1.1.1.211
   3-hydroxyeicosanoyl-CoA + NAD+ -> 3-oxoeicosanoyl-CoA + H+ + NADH  (peroxisome)
   Genes: ACAA1 and EHHADH and HSD17B4
   MetaNetX MNXR158618

19. acetyl-CoA C-acyltransferase (3-oxoeicosanoyl-CoA), EC 2.3.1.16
   3-oxoeicosanoyl-CoA + CoA -> acetyl-CoA + stearoyl-CoA  (peroxisome)
   Genes: ACAA1 and MYO5B
   Rhea 78599; MetaNetX MNXR158619

20. acyl-CoA oxidase (stearoyl-CoA), EC 1.3.3.6
   FAD + stearoyl-CoA -> (2E)-octadecenoyl-CoA + FADH2  (peroxisome)
   Genes: ACOX3 or ACOX1
   Rhea 40843; MetaNetX MNXR152825

21. enoyl-CoA hydratase ((2E)-octadecenoyl-CoA), EC 4.2.1.17
   (2E)-octadecenoyl-CoA + H2O -> 3-hydroxyoctadecanoyl-CoA  (peroxisome)
   Genes: HADHA and EHHADH and ECI1 and ECI2
   Rhea 35349, 35347; KEGG R07760; MetaNetX MNXR198513

22. 3-hydroxyacyl-CoA dehydrogenase (3-hydroxyoctadecanoyl-CoA), EC 1.1.1.35, 1.1.1.211
   3-hydroxyoctadecanoyl-CoA + NAD+ -> 3-oxooctadecanoyl-CoA + H+ + NADH  (peroxisome)
   Genes: ACAA1 and EHHADH and HSD17B4
   Rhea 35276, 35275; MetaNetX MNXR189478

23. acetyl-CoA C-acyltransferase (3-oxooctadecanoyl-CoA), EC 2.3.1.16
   3-oxooctadecanoyl-CoA + CoA -> acetyl-CoA + palmitoyl-CoA  (peroxisome)
   Genes: ACAA1 and MYO5B
   Rhea 35279; MetaNetX MNXR190507

24. acyl-CoA oxidase (palmitoyl-CoA), EC 1.3.3.6
   FAD + palmitoyl-CoA -> (2E)-hexadecenoyl-CoA + FADH2  (peroxisome)
   Genes: ACOX3 or ACOX1
   Evidence: PMID 17603022, 6240978, 7876265
   Rhea 30747; KEGG R01279; MetaNetX MNXR192392

25. (S)-3-Hydroxyhexadecanoyl-CoA hydro-lyase, EC 4.2.1.17
   (2E)-hexadecenoyl-CoA + H2O -> (S)-3-hydroxyhexadecanoyl-CoA  (peroxisome)
   Genes: HADHA and EHHADH and ECI1 and ECI2
   Evidence: PMID 8012501, 8188243
   Rhea 31163; KEGG R04738; MetaNetX MNXR192055

26. (S)-3-Hydroxyhexadecanoyl-CoA:NAD+ oxidoreductase, EC 1.1.1.35, 1.1.1.211
   (S)-3-hydroxyhexadecanoyl-CoA + NAD+ -> 3-oxopalmitoyl-CoA + H+ + NADH  (peroxisome)
   Genes: ACAA1 and EHHADH and HSD17B4
   Evidence: PMID 10231530, 10329704, 1550553, 1651711, 7150615, 8188243, 8687463, 9553139
   Rhea 31159; KEGG R04737; MetaNetX MNXR192518

27. myristoyl-CoA:acetylCoA C-myristoyltransferase, EC 2.3.1.16
   3-oxopalmitoyl-CoA + CoA -> acetyl-CoA + myristoyl-CoA  (peroxisome)
   Genes: ACAA1 and MYO5B
   Evidence: PMID 10706581, 1121274, 1679347, 3194209, 6378901, 8241273
   Rhea 18161; KEGG R03991; MetaNetX MNXR190505

28. acyl-CoA oxidase (myristoyl-CoA), EC 1.3.3.6
   FAD + myristoyl-CoA -> (2E)-tetradecenoyl-CoA + FADH2  (peroxisome)
   Genes: ACOX3 or ACOX1
   Evidence: PMID 17603022, 6240978, 7876265
   Rhea 28358; KEGG R03990; MetaNetX MNXR192390

29. (S)-3-Hydroxytetradecanoyl-CoA hydro-lyase, EC 4.2.1.17
   (2E)-tetradecenoyl-CoA + H2O -> (S)-3-hydroxytetradecanoyl-CoA  (peroxisome)
   Genes: HADHA and EHHADH and ECI1 and ECI2
   Evidence: PMID 8012501, 8188243
   Rhea 31171; KEGG R04740; MetaNetX MNXR105373

30. (S)-3-Hydroxytetradecanoyl-CoA:NAD+ oxidoreductase, EC 1.1.1.35, 1.1.1.211
   (S)-3-hydroxytetradecanoyl-CoA + NAD+ -> 3-oxotetradecanoyl-CoA + H+ + NADH  (peroxisome)
   Genes: ACAA1 and EHHADH and HSD17B4
   Evidence: PMID 10231530, 10329704, 1550553, 1651711, 7150615, 8188243, 8687463, 9553139
   Rhea 31167; KEGG R04739; MetaNetX MNXR188207

31. Lauroyl-CoA:acetyl-CoA C-acyltransferase, EC 2.3.1.16
   3-oxotetradecanoyl-CoA + CoA -> acetyl-CoA + lauroyl-CoA  (peroxisome)
   Genes: ACAA1 and MYO5B
   Evidence: PMID 1121274, 1679347, 3194209, 6378901, 8241273
   Rhea 31091; KEGG R03858; MetaNetX MNXR190503

32. acyl-CoA oxidase (lauroyl-CoA), EC 1.3.3.6
   FAD + lauroyl-CoA -> (2E)-dodecenoyl-CoA + FADH2  (peroxisome)
   Genes: ACOX3 or ACOX1
   Evidence: PMID 17603022, 6240978, 7876265
   Rhea 31039; KEGG R03857; MetaNetX MNXR192388

33. (S)-3-Hydroxydodecanoyl-CoA hydro-lyase, EC 4.2.1.17
   (2E)-dodecenoyl-CoA + H2O -> (S)-3-hydroxydodecanoyl-CoA  (peroxisome)
   Genes: HADHA and EHHADH and ECI1 and ECI2
   Evidence: PMID 8012501, 8188243
   Rhea 31075; KEGG R04170; MetaNetX MNXR153439

34. (S)-3-hydroxydodecanoyl-CoA:NAD+ oxidoreductase, EC 1.1.1.35, 1.1.1.211
   (S)-3-hydroxydodecanoyl-CoA + NAD+ -> 3-oxododecanoyl-CoA + H+ + NADH  (peroxisome)
   Genes: ACAA1 and EHHADH and HSD17B4
   Evidence: PMID 10231530, 10329704, 1550553, 1651711, 7150615, 8188243, 8687463, 9553139
   Rhea 31179; KEGG R04741; MetaNetX MNXR188205

35. Decanoyl-CoA:acetyl-CoA C-acyltransferase, EC 2.3.1.16
   3-oxododecanoyl-CoA + CoA -> acetyl-CoA + decanoyl-CoA  (peroxisome)
   Genes: ACAA1 and MYO5B
   Evidence: PMID 1121274, 1679347, 3194209, 6378901, 8241273
   Rhea 31185, 31183; KEGG R04742; MetaNetX MNXR190103

36. acyl-CoA oxidase (decanoyl-CoA), EC 1.3.3.6
   decanoyl-CoA + FAD -> (2E)-decenoyl-CoA + FADH2  (peroxisome)
   Genes: ACOX3 or ACOX1
   Evidence: PMID 17603022, 6240978, 7876265
   Rhea 40180, 40179; KEGG R04754; MetaNetX MNXR192174

37. (S)-Hydroxydecanoyl-CoA hydro-lyase, EC 4.2.1.17
   (2E)-decenoyl-CoA + H2O -> (S)-hydroxydecanoyl-CoA  (peroxisome)
   Genes: EHHADH or HSD17B4
   Evidence: PMID 8012501, 8188243
   Rhea 31191; KEGG R04744; MetaNetX MNXR153436

38. (S)-hydroxydecanoyl-CoA:NAD+ oxidoreductase, EC 1.1.1.35, 1.1.1.211
   (S)-hydroxydecanoyl-CoA + NAD+ -> 3-oxodecanoyl-CoA + H+ + NADH  (peroxisome)
   Genes: ACAA1 and EHHADH and HSD17B4
   Evidence: PMID 10231530, 10329704, 1550553, 1651711, 7150615, 8188243, 8687463, 9553139
   Rhea 31187; KEGG R04743; MetaNetX MNXR188203

39. Octanoyl-CoA:acetyl-CoA C-acyltransferase, EC 2.3.1.16
   3-oxodecanoyl-CoA + CoA -> acetyl-CoA + octanoyl-CoA  (peroxisome)
   Genes: ACAA1 or SCP2
   Evidence: PMID 1121274, 1679347, 3194209, 6378901, 8241273
   Rhea 31089, 31087; KEGG R03778; MetaNetX MNXR190501

40. acyl-CoA oxidase (octanoyl-CoA), EC 1.3.3.6
   FAD + octanoyl-CoA -> (2E)-octenoyl-CoA + FADH2  (peroxisome)
   Genes: ACOX3 or ACOX1
   Evidence: PMID 13295225, 3597357
   Rhea 40176, 40175; KEGG R03777; MetaNetX MNXR152808

41. (S)-Hydroxyoctanoyl-CoA hydro-lyase, EC 4.2.1.17
   (2E)-octenoyl-CoA + H2O -> (S)-hydroxyoctanoyl-CoA  (peroxisome)
   Genes: HADHA and EHHADH and ECI1 and ECI2
   Evidence: PMID 8012501, 8188243, 13295248
   Rhea 31199; KEGG R04746; MetaNetX MNXR153432

42. (S)-hydroxyoctanoyl-CoA:NAD+ oxidoreductase, EC 1.1.1.35, 1.1.1.211
   (S)-hydroxyoctanoyl-CoA + NAD+ -> 3-oxooctanoyl-CoA + H+ + NADH  (peroxisome)
   Genes: ACAA1 and EHHADH and HSD17B4
   Evidence: PMID 10231530, 10329704, 1550553, 1651711, 7150615, 8188243, 8687463, 9553139, 8687463
   Rhea 31195; KEGG R04745; MetaNetX MNXR145162

43. Hexanoyl-CoA:acetyl-CoA C-acyltransferase, EC 2.3.1.16
   3-oxooctanoyl-CoA + CoA -> acetyl-CoA + hexanoyl-CoA  (peroxisome)
   Genes: ACAA1 and MYO5B
   Evidence: PMID 1121274, 1679347, 3194209, 6378901, 8241273, 1550553
   Rhea 31205, 31203; KEGG R04747; MetaNetX MNXR190498

44. acyl-CoA oxidase (hexanoyl-CoA), EC 1.3.3.6
   FAD + hexanoyl-CoA -> (2E)-hexenoyl-CoA + FADH2  (peroxisome)
   Genes: ACOX3 or ACOX1
   Evidence: PMID 13295225, 3597357
   Rhea 40312, 40311; KEGG R04751; MetaNetX MNXR192172

45. (S)-Hydroxyhexanoyl-CoA hydro-lyase, EC 4.2.1.17
   (2E)-hexenoyl-CoA + H2O -> (S)-hydroxyhexanoyl-CoA  (peroxisome)
   Genes: HADHA and EHHADH and ECI1 and ECI2
   Evidence: PMID 8012501, 8188243, 13295248
   Rhea 30547; KEGG R04749; MetaNetX MNXR153431

46. (S)-hydroxyhexanoyl-CoA:NAD+ oxidoreductase, EC 1.1.1.35, 1.1.1.211
   (S)-hydroxyhexanoyl-CoA + NAD+ -> 3-oxohexanoyl-CoA + H+ + NADH  (peroxisome)
   Genes: ACAA1 and EHHADH and HSD17B4
   Evidence: PMID 10231530, 10329704, 1550553, 1651711, 7150615, 8188243, 8687463, 9553139, 8687463
   Rhea 31143; KEGG R04748; MetaNetX MNXR188200

47. butanoyl-CoA:acetyl-CoA C-butanoyltransferase, EC 2.3.1.16
   3-oxohexanoyl-CoA + CoA -> acetyl-CoA + butyryl-CoA  (peroxisome)
   Genes: ACAA1 and MYO5B
   Evidence: PMID 10806397, 1121274, 1679347, 1735445, 1979337, 2048733, 3194209, 6378901, 8241273, 1550553
   Rhea 31111; KEGG R01177; MetaNetX MNXR152737

48. (S)-3-Hydroxybutanoyl-CoA:NAD+ oxidoreductase, EC 1.1.1.35, 1.1.1.211
   (S)-3-hydroxybutyryl-CoA + NAD+ -> acetoacetyl-CoA + H+ + NADH  (peroxisome)
   Genes: ACAA1 and EHHADH and HSD17B4
   Evidence: PMID 10231530, 10329704, 1651711, 1735445, 6773478, 7150615, 8188243, 8687463, 9553139, 8687463, 10231530
   Rhea 30799; KEGG R01975; MetaNetX MNXR189650